cholesterol biosynthesis I in Ectocarpus
Subsystem of fwgem Ectocarpus sp6 SP, a genome-scale metabolic model of Ectocarpus. It holds 3 reactions and 7 genes.

reaction | equation | compartment | EC | gene rule | PMID
1.14.21.6-RXN: 5alpha-cholest-7-en-3beta-ol, NADH:oxygen 5-oxidoreductase | lathosterol + 2 a ferrocytochrome b5 + dioxygen + 2 H+ → 7-dehydrocholesterol + 2 a ferricytochrome b5 + 2 H2O | cytosol | - | (Ecto_sp6_S_contig49_13073_1) or (Ecto_sp6_S_contig68_15681_1) | -
RXN66-323: Cholesterol:NADP+ delta7-oxidoreductase | 7-dehydrocholesterol + NADPH + H+ → cholesterol + NADP+ | cytosol | - | (Ecto_sp6_S_contig2_5978_1) or (Ecto_sp6_S_contig127_2499_1 and Ecto_sp6_S_contig117_1838_1) | -
RXN66-306: 14-demethyllanosterol Δ14 reductase | 4,4-dimethyl-5-α-cholesta-8,14,24-trien-3-β-ol + NADPH + H+ → 14-demethyllanosterol + NADP+ | cytosol | - | (Ecto_sp6_S_contig68_15728_1) or (Ecto_sp6_S_contig27_8155_1) | -